Organism: Mus musculus
Category: Metabolite Pathway / Metabolic
Propagated by homology from PW039357

Reactions among these elements:
1. Dihydroxyacetone phosphate + NADH => Glycerol 3-phosphate + NAD; enzyme: Glycerol-3-phosphate dehydrogenase [NAD(+)], cytoplasmic (Gpd1)
2. Anteisoheneicosanoyl-CoA + Glycerol 3-phosphate => Coenzyme A + LysoPA(a-21:0/0:0); enzyme: Glycerol-3-phosphate acyltransferase (Gpam)
3. LysoPA(a-21:0/0:0) + Isotetradecanoyl-CoA => Coenzyme A + PA(a-21:0/i-14:0); enzyme: 1-Acyl-sn-glycerol-3-phosphate acyltransferase (Agpat2)
4. PA(a-21:0/i-14:0) + Water => DG(a-21:0/i-14:0/0:0) + Phosphate; enzyme: Phosphatidate phosphatase (Lpin1)
5. DG(a-21:0/i-14:0/0:0) + Nonadecanoyl-CoA => TG(a-21:0/i-14:0/19:0) + Coenzyme A; enzyme: Diacylglycerol O-acyltransferase

Proteins:
Glycerol-3-phosphate dehydrogenase [NAD(+)], cytoplasmic (Gpd1, P13707)

Metabolites:
Anteisoheneicosanoyl-CoA; Coenzyme A; DG(a-21:0/i-14:0/0:0); Dihydroxyacetone phosphate; Glycerol 3-phosphate; Hydrogen Ion; Isotetradecanoyl-CoA; LysoPA(a-21:0/0:0); NAD; NADH; Nonadecanoyl-CoA; PA(a-21:0/i-14:0); Phosphate; TG(a-21:0/i-14:0/19:0); Water

Summary:
A triglyceride (TG, triacylglycerol, TAG, or triacylglyceride) is an ester derived from glycerol and three fatty acids. Triglycerides are the main constituents of body fat in humans and other animals, as well as vegetable fat. They are also present in the blood to enable the bidirectional transference of adipose fat and blood glucose from the liver, and are a major component of human skin oils. (Wikipedia) De novo biosynthesis of triglycerides is also known as the phosphatidic acid pathway, and it is mainly associated with the liver and adipose tissue. All membrane-localized enzymes are coloured dark green in the image. First, dihydroxyacetone phosphate (or glycerone phosphate) from glycolysis is used by the cytosolic enzyme glycerol-3-phosphate dehydrogenase [NAD(+)] to synthesize sn-glycerol 3-phosphate. Second, the mitochondrial outer membrane enzyme glycerol-3-phosphate acyltransferase esterifies an acyl-group to the sn-1 position of sn-glycerol 3-phosphate to form 1-acyl-sn-glycerol 3-phosphate (lysophosphatidic acid or LPA). The next three steps are localized to the endoplasmic reticulum membrane. The enzyme 1-acyl-sn-glycerol-3-phosphate acyltransferase converts LPA into phosphatidic acid (1,2-diacyl-sn-glycerol 3-phosphate) by esterifying an acyl-group to the sn-2 position of the glycerol backbone. Next, magnesium-dependent phosphatidate phosphatase catalyzes the conversion of phosphatidic acid into diacylglycerol. Last, the enzyme diacylglycerol O-acyltransferase synthesizes triacylglycerol from diacylglycerol and a fatty acyl-CoA.

References:
PMID 3027100, PMID 3755721, PMID 3015943, PMID 1721057, PMID 16682971, PMID 16141072, PMID 9299423, PMID 14656967, PMID 15367102, PMID 11792863, PMID 11138012, PMID 9789033

Pathway: De Novo Triacylglycerol Biosynthesis TG(a-21:0/i-14:0/19:0) (SMP0146497, PW148166)